Pentose phosphate pathway in Corynebacterium pseudotuberculosis 258
Subsystem of Path2Models BMID000000142636, a genome-scale metabolic model of Corynebacterium pseudotuberculosis 258. It holds 20 reactions and 17 genes.
The model assigns no subsystems; reactions are grouped by the KEGG pathway of their KEGG reaction, so a group may be only a fragment of its pathway. Arrows are two-way because the pipeline did not curate directions.

1. D-fructose-1,6-bisphosphate D-glyceraldehyde-3-phosphate-lyase (glycerone-phosphate-forming), EC 4.1.2.13
   D-fructofuranose 1,6-bisphosphate(4-) ⇌ D-glyceraldehyde 3-phosphate + glycerone phosphate  (intracellular)
   Genes: Cp258_1876

2. 2-deoxy-D-ribose-5-phosphate acetaldehyde-lyase (D-glyceraldehyde-3-phosphate-forming), EC 4.1.2.4
   D-glyceraldehyde 3-phosphate + acetaldehyde ⇌ 2-deoxy-D-ribofuranose 5-phosphate(2-)  (intracellular)
   Genes: Cp258_0175

3. R02750, EC 2.7.1.15
   H(+) + 2-deoxy-D-ribofuranose 5-phosphate(2-) + ADP ⇌ ATP + Deoxyribose  (intracellular)
   Genes: Cp258_0493

4. Sedoheptulose-7-phosphate:D-glyceraldehyde-3-phosphate glycolaldehyde transferase, EC 2.2.1.1
   sedoheptulose 7-phosphate(2-) + D-glyceraldehyde 3-phosphate ⇌ D-xylulose 5-phosphate(2-) + D-ribose 5-phosphate  (intracellular)
   Genes: Cp258_1114

5. ATP:D-ribose-5-phosphate diphosphotransferase, EC 2.7.6.1
   H(+) + AMP + 5-phosphoribosyl diphosphate ⇌ ATP + D-ribose 5-phosphate  (intracellular)
   Genes: Cp258_0710

6. ATP:D-ribose 5-phosphotransferase, EC 2.7.1.15
   H(+) + ADP + D-ribose 5-phosphate ⇌ ATP + beta-D-ribose  (intracellular)
   Genes: Cp258_0493

7. D-ribose-5-phosphate aldose-ketose-isomerase, EC 5.3.1.20, 5.3.1.6
   D-ribulose 5-phosphate(2-) ⇌ D-ribose 5-phosphate  (intracellular)
   Genes: Cp258_1608

8. D-Ribose 1,5-phosphomutase, EC 5.4.2.2, 5.4.2.7
   alpha-D-ribose 1-phosphate(2-) ⇌ D-ribose 5-phosphate  (intracellular)
   Genes: Cp258_1704

9. D-Ribulose-5-phosphate 3-epimerase, EC 5.1.3.1
   D-xylulose 5-phosphate(2-) ⇌ D-ribulose 5-phosphate(2-)  (intracellular)
   Genes: Cp258_1133

10. 6-phospho-D-gluconate:NADP+ 2-oxidoreductase (decarboxylating), EC 1.1.1.-, 1.1.1.44
   CO(2) + D-ribulose 5-phosphate(2-) + NADPH ⇌ 6-phosphonatooxy-D-gluconate + NADP(+)  (intracellular)
   Genes: Cp258_1019

11. 6-Phospho-D-glucono-1,5-lactone lactonohydrolase, EC 3.1.1.31
   H2O + 6-O-phosphono-D-glucono-1,5-lactone ⇌ H(+) + 6-phosphonatooxy-D-gluconate  (intracellular)
   Genes: Cp258_1118

12. ATP:D-Gluconate 6-phosphotransferase, EC 2.7.1.12
   H(+) + 6-phosphonatooxy-D-gluconate + ADP ⇌ ATP + D-gluconate  (intracellular)
   Genes: Cp258_0150

13. D-glucose-6-phosphate:NADP+ 1-oxidoreductase, EC 1.1.1.49
   H(+) + 6-O-phosphono-D-glucono-1,5-lactone + NADPH ⇌ NADP(+) + beta-D-glucose 6-phosphate(2-)  (intracellular)
   Genes: Cp258_1116

14. alpha-D-Glucose 6-phosphate ketol-isomerase, EC 5.1.3.15, 5.3.1.9
   alpha-D-glucose 6-phosphate(2-) ⇌ beta-D-glucose 6-phosphate(2-)  (intracellular)
   Genes: Cp258_0644 or Cp258_2095

15. D-Fructose 6-phosphate:D-glyceraldehyde-3-phosphate glycolaldehyde transferase, EC 2.2.1.1
   D-xylulose 5-phosphate(2-) + D-erythrose 4-phosphate(2-) ⇌ D-glyceraldehyde 3-phosphate + beta-D-fructofuranose 6-phosphate(2-)  (intracellular)
   Genes: Cp258_1114

16. sedoheptulose-7-phosphate:D-glyceraldehyde-3-phosphate glyceronetransferase, EC 2.2.1.2
   D-erythrose 4-phosphate(2-) + beta-D-fructofuranose 6-phosphate(2-) ⇌ sedoheptulose 7-phosphate(2-) + D-glyceraldehyde 3-phosphate  (intracellular)
   Genes: Cp258_1115

17. ATP:D-fructose-6-phosphate 1-phosphotransferase, EC 2.7.1.11
   H(+) + D-fructofuranose 1,6-bisphosphate(4-) + ADP ⇌ ATP + beta-D-fructofuranose 6-phosphate(2-)  (intracellular)
   Genes: Cp258_0885 or Cp258_0743

18. D-Fructose-1,6-bisphosphate 1-phosphohydrolase, EC 3.1.3.11
   H2O + D-fructofuranose 1,6-bisphosphate(4-) ⇌ beta-D-fructofuranose 6-phosphate(2-) + phosphate  (intracellular)
   Genes: Cp258_0743 or Cp258_0885

19. alpha-D-Glucose 6-phosphate ketol-isomerase, EC 5.3.1.9
   beta-D-fructofuranose 6-phosphate(2-) ⇌ alpha-D-glucose 6-phosphate(2-)  (intracellular)
   Genes: Cp258_0644

20. ADP:D-fructose-6-phosphate 1-phosphotransferase, EC 2.7.1.146
   H(+) + AMP + D-fructofuranose 1,6-bisphosphate(4-) ⇌ ADP + beta-D-fructofuranose 6-phosphate(2-)  (intracellular)
   Genes: Cp258_0743 or Cp258_0885

Genes: Cp258_1876, Cp258_0885, Cp258_0743, Cp258_0644, Cp258_2095, Cp258_0493, Cp258_0175, Cp258_0710, Cp258_1114, Cp258_1608, Cp258_1133, Cp258_1019, Cp258_1118, Cp258_1116, Cp258_0150, Cp258_1115, Cp258_1704